One subsystem of Bacteroides_52 (cgj-tang/MAMBO_MCMC_run), a genome-scale metabolic model of an organism or community that the file does not name: 11 reactions and 9 genes.
The model file names no subsystems; reactions are grouped by the subsystem or pathway that their identifiers have in BiGG, VMH, KEGG or MetaCyc, so a group may be only a fragment of its pathway.

1. ATP:pantothenate 4'-phosphotransferase, EC 2.7.1.33
   ATP + PAN <-> ADP + 4-phosphopantothenate  (cytosol_0)
   Genes: (kb|g.3043.peg.3837) or (kb|g.3043.peg.51)

2. phosphopantothenate-cysteine ligase, EC 6.3.2.5
   CTP + L-Cysteine + 4-phosphopantothenate -> PPi + CMP + (R)-4'-Phosphopantothenoyl-L-cysteine  (cytosol_0)
   Genes: kb|g.3043.peg.1498

3. N-[(R)-4'-Phosphopantothenoyl]-L-cysteine carboxy-lyase, EC 4.1.1.36
   H+ + (R)-4'-Phosphopantothenoyl-L-cysteine -> CO2 + Phosphopantetheine  (cytosol_0)
   Genes: (kb|g.3043.peg.1498) and (kb|g.3043.peg.1498)

4. ATP:pantetheine-4'-phosphate adenylyltransferase, EC 2.7.7.3
   ATP + Phosphopantetheine <-> PPi + Dephospho-CoA  (cytosol_0)
   Genes: kb|g.3043.peg.1428

5. ATP:dephospho-CoA 3'-phosphotransferase, EC 2.7.1.24
   ATP + Dephospho-CoA -> ADP + CoA  (cytosol_0)
   Genes: kb|g.3043.peg.112

6. 4 Phosphopantothenate L cysteine ligase, EC 6.3.2.5, 6.3.2.51
   ATP + L-Cysteine + 4-phosphopantothenate -> PPi + AMP + (R)-4'-Phosphopantothenoyl-L-cysteine  (cytosol_0)
   Genes: kb|g.3043.peg.1498

7. 2,3-Dihydroxy-3-methylbutanoate:NADP+ oxidoreductase (isomerizing), EC 1.1.1.86
   NADPH + H+ + ALCTT <-> NADP + 2,3-Dihydroxy-isovalerate  (cytosol_0)
   Genes: kb|g.3043.peg.3077

8. 2,3-Dihydroxy-3-methylbutanoate hydro-lyase, EC 4.2.1.9
   2,3-Dihydroxy-isovalerate -> H2O + 3-Methyl-2-oxobutanoate  (cytosol_0)
   Genes: kb|g.3043.peg.3914

9. 5,10-Methylenetetrahydrofolate:3-methyl-2-oxobutanoate, EC 2.1.2.11
   H2O + 3-Methyl-2-oxobutanoate + 5-10-Methylenetetrahydrofolate <-> Tetrahydrofolate + 2-Dehydropantoate  (cytosol_0)
   Genes: kb|g.3043.peg.1339

10. Pantoate NADP 2 oxidoreductase, EC 1.1.1.169
   NADP + Pantoate <-> NADPH + H+ + 2-Dehydropantoate  (cytosol_0)
   Genes: (kb|g.3043.peg.1799) or (kb|g.3043.peg.3077)

11. CoA:apo-[acyl-carrier-protein] pantetheinephosphotransferase, EC 2.7.8.-, 2.7.8.7
   CoA + apo-ACP -> Adenosine 3-5-bisphosphate + ACP  (cytosol_0)
   Genes: unknown gene

Genes: kb|g.3043.peg.112, kb|g.3043.peg.1498, kb|g.3043.peg.3914, kb|g.3043.peg.3837, kb|g.3043.peg.51, kb|g.3043.peg.3077, kb|g.3043.peg.1339, kb|g.3043.peg.1428, kb|g.3043.peg.1799

Subsystem: Pantothenate and CoA biosynthesis